One subsystem of AGORA 1.03 Clostridium methoxybenzovorans SR3, a genome-scale metabolic model of Clostridium methoxybenzovorans SR3: 165 reactions and 119 genes.

1. Demand for ATP, Cytosolic
   ATP + H2O -> ADP + H+ + phosphate  (cytosol)
   Genes: g.209093.CDS.4495

2. DNA replication
   -> DNA replication  (cytosol)
   Genes: g.209093.CDS.6471 and g.209093.CDS.1973 and g.209093.CDS.5505 and g.209093.CDS.3570 and (g.209093.CDS.514 or g.209093.CDS.3092) and g.209093.CDS.5719 and unknown gene and g.209093.CDS.3110 and (g.209093.CDS.5927 or g.209093.CDS.3591) and g.209093.CDS.3042 and g.209093.CDS.2877 and g.209093.CDS.2232 and unknown gene and g.209093.CDS.3157 and g.209093.CDS.3311 and g.209093.CDS.807 and g.209093.CDS.5929 and (g.209093.CDS.3296 or g.209093.CDS.5356) and (g.209093.CDS.5244 or g.209093.CDS.642 or g.209093.CDS.3018 or g.209093.CDS.6583 or g.209093.CDS.646) and g.209093.CDS.5408 and (g.209093.CDS.4147 or g.209093.CDS.5639) and unknown gene and (g.209093.CDS.2069 or g.209093.CDS.4783 or g.209093.CDS.3592 or g.209093.CDS.4362)

3. Protein biosynthesis
   -> Protein biosynthesis  (cytosol)
   Genes: unknown gene and g.209093.CDS.5419 and g.209093.CDS.6257 and g.209093.CDS.6173 and g.209093.CDS.6475 and g.209093.CDS.6366 and g.209093.CDS.967 and unknown gene and g.209093.CDS.5483 and g.209093.CDS.3582 and g.209093.CDS.6798 and g.209093.CDS.759 and g.209093.CDS.6852 and g.209093.CDS.6163 and g.209093.CDS.4575 and g.209093.CDS.6041 and g.209093.CDS.6465 and g.209093.CDS.6278 and g.209093.CDS.6553 and g.209093.CDS.6729 and g.209093.CDS.6568 and g.209093.CDS.6613 and g.209093.CDS.6824 and g.209093.CDS.11 and g.209093.CDS.1579 and g.209093.CDS.6376 and g.209093.CDS.2202 and g.209093.CDS.3205 and g.209093.CDS.6542 and g.209093.CDS.3009 and g.209093.CDS.6140 and g.209093.CDS.2520 and g.209093.CDS.6648 and g.209093.CDS.1626 and g.209093.CDS.6548 and unknown gene and g.209093.CDS.2177 and g.209093.CDS.6348 and g.209093.CDS.6228 and g.209093.CDS.6815 and g.209093.CDS.3300 and g.209093.CDS.6593 and g.209093.CDS.3511 and g.209093.CDS.3198 and g.209093.CDS.3992 and g.209093.CDS.6437 and unknown gene and g.209093.CDS.3841 and g.209093.CDS.3813 and g.209093.CDS.4169 and g.209093.CDS.751 and g.209093.CDS.3655 and g.209093.CDS.4666 and (g.209093.CDS.6443 or g.209093.CDS.6221) and g.209093.CDS.6832 and (g.209093.CDS.1858 or g.209093.CDS.6667 or g.209093.CDS.1373) and g.209093.CDS.3819 and unknown gene and g.209093.CDS.6660 and g.209093.CDS.1515 and g.209093.CDS.2217 and g.209093.CDS.6778 and g.209093.CDS.5274 and g.209093.CDS.2969 and g.209093.CDS.1539 and g.209093.CDS.6318 and g.209093.CDS.6151 and g.209093.CDS.2532 and unknown gene and g.209093.CDS.95 and g.209093.CDS.3912 and g.209093.CDS.6711 and g.209093.CDS.1914 and g.209093.CDS.6115 and unknown gene and g.209093.CDS.6696 and g.209093.CDS.305

4. RNA transcription
   -> RNA transcription  (cytosol)
   Genes: g.209093.CDS.289 and g.209093.CDS.6018 and g.209093.CDS.5794 and g.209093.CDS.3199 and g.209093.CDS.430 and g.209093.CDS.6098 and g.209093.CDS.6858 and (g.209093.CDS.2985 or g.209093.CDS.3862 or g.209093.CDS.4751) and unknown gene and g.209093.CDS.3651 and g.209093.CDS.5183 and g.209093.CDS.5379 and g.209093.CDS.526

Boundary reactions, cytosol, leaves the system: 5-Methylthio-D-ribose; L-homocysteine.

Boundary reactions, cytosol, both ways: 4,5-dihydroxy-2,3-pentanedione; Produced biomass; Peptidoglycan polymer (n-1 subunits).

Boundary reactions, extracellular space, both ways: 2-Dehydro-3-deoxy-D-gluconate; 3-methyl-2-oxopentanoate; Citrate-Mg; L-cysteate(1-); acetate; acetaldehyde; N-acetyl-D-glucosamine; Adenosylcobalamin; D-alanine; L-alanine; L-alanyl-L-aspartate; L-alanyl-L-glutamine; L-alanyl-L-glutamate; L-alanylglycine; L-alanyl-L-histidine; L-alanyl-L-leucine; L-alanyl-L-threonine; Allantoin; AMP; L-arabinose; Arabinotriose; Arbutin; L-argininium(1+); Arsenobetaine; L-asparagine; L-aspartate(1-); (R)-3-hydroxybutyrate; Biotin; butanesulfonate; calcium(2+); Cob(I)alamin; Cob(II)alamin; Cadmium; cellobiose; L-cysteinylglycine; Choline; Citrate; Chloride; carbon dioxide; Co2+; chromate; cytosine; Cu2+; L-cysteine; Deoxycytidine; Dextrin; Diacetyl; 2-deoxy-D-ribose; ethanesulfonate; ethanol; Fe2+; Fe3+; Ferrichrome; Folate; Formate; D-Fructose; Fumarate; D-Galactose; galactitol; D-Glucosamine; glycolaldehyde; D-glucose; L-glutamine; L-glutamate(1-); Glycine; Glycyl-L-asparagine; Glycyl-L-aspartate; glycine betaine; Glycerol; Glycerol 3-phosphate; Gly-Cys; Glycyl-L-glutamine; Glycyl-L-glutamate; Glycylleucine; Glycyl-L-methionine; Glycylphenylalanine; Glycylproline; Glycyl-L-tyrosine; Reduced glutathione; Guanine; proton; Hydrogen; Water; hexanesulfonate; Hg2+; L-histidine; Hypoxanthine; L-isoleucine; indole-3-acetate; Indole; Isethionic acid; potassium; (R)-lactate; (S)-lactate; Lactose; L-leucine; L-lysinium(1+); (S)-malate(2-); Maltose; Maltohexaose; maltotriose; D-Mannose; mannotriose (beta-1,4); D-Methionine; L-methionine; L-methionyl-L-alanine; L-methionine-R-sulfoxide; L-Methionine Sulfoxide; magnesium; Mn2+; D-Mannitol; Molybdate; 3-(n-Morpholino)Propanesulfonic Acid; Menaquinone 7; methanesulfonate; Nitrogen; Sodium; Nicotinate; Ammonium; O2; octadecanoate (n-C18:0); Ornithine; Lead; L-phenylalanine; Protoheme; hydrogenphosphate; propionate; L-proline; Putrescine; Pyridoxamine; Pyridoxal; Pyridoxine; D-ribose; Riboflavin; Salicin; D-glucitol; D-serine; L-serine; Siroheme; sulfate; Spermidine; Stachyose; Succinate; Sucrose; sulfoacetate; Taurine; Thiamin; L-threonine; trimethylamine; Trehalose.

Boundary reactions, extracellular space, both ways: thiosulfate(2-); L-tyrosine; uracil; L-valine; aldehydo-D-xylose; Zinc.

Subsystem: Exchange/demand reaction